Alternate Carbon Metabolism in an organism or community that the file does not name
Subsystem of SRR9222324.asm1 (Gibbons-Lab/2021_microbiome_course_data), a genome-scale metabolic model of an organism or community that the file does not name. It holds 108 reactions and 61 genes.
The model file names no subsystems; reactions are grouped by the subsystem or pathway that their identifiers have in BiGG, VMH, KEGG or MetaCyc, so a group may be only a fragment of its pathway.

1. 2-dehydro-3-deoxy-D-arabinonate Aldolase (2DDARAA)
   2-dehydro-3-deoxy-D-arabinonate ⇌ Glycolaldehyde + Pyruvate  (cytosol)
   Genes: k141_25_101

2. Methylisocitrate lyase (MCITL2), EC 4.1.3.30
   Methylisocitrate ⇌ Pyruvate + Succinate  (cytosol)

3. 3-oxoacid CoA-transferase (Succinyl-CoA: 3-methylbutanoate) (OCOAT2r)
   3-Methylbutanoic acid + Succinyl-CoA ⇌ Isovaleryl-CoA + Succinate  (cytosol)

4. 3-Methylbutanoyl-CoA:(acceptor) 2,3-oxidoreductase (MBCOAi), EC 1.3.8.4, 1.3.8.7, 1.3.99.10
   Flavin adenine dinucleotide oxidized + Isovaleryl-CoA ⇌ 3-Methylbut-2-enoyl-CoA + Flavin adenine dinucleotide reduced  (cytosol)

5. 2-dehydro-D-gluconate reductase (NADH) (2DGLCNRx)
   2-Dehydro-D-gluconate + H+ + Nicotinamide adenine dinucleotide - reduced → D-Gluconate + Nicotinamide adenine dinucleotide  (cytosol)
   Genes: k141_33_5 or k141_40_33

6. 5-keto-D-gluconate 5-reductase (5DKGR)
   D-Gluconate + Nicotinamide adenine dinucleotide ⇌ 5-Dehydro-D-gluconate + H+ + Nicotinamide adenine dinucleotide - reduced  (cytosol)

7. L-idonate 5-dehydrogenase (IDOND), EC 1.1.1.264, 1.1.1.366
   5-Dehydro-D-gluconate + H+ + Nicotinamide adenine dinucleotide - reduced ⇌ L-Idonate + Nicotinamide adenine dinucleotide  (cytosol)

8. Gluconokinase (GNK), EC 2.7.1.12
   ATP + D-Gluconate → 6-Phospho-D-gluconate + ADP + H+  (cytosol)

9. Phosphogluconate phosphatase (GNP)
   6-Phospho-D-gluconate + H2O → D-Gluconate + Phosphate  (cytosol)
   Genes: k141_33_3

10. 2-dehydro-D-gluconate reductase (NADPH) (2DGLCNRy), EC 1.1.1.215
   2-Dehydro-D-gluconate + H+ + Nicotinamide adenine dinucleotide phosphate - reduced → D-Gluconate + Nicotinamide adenine dinucleotide phosphate  (cytosol)
   Genes: k141_33_5 or k141_40_33

11. Alpha-amylase (periplasm) (AAMYLpp)
   1,4-alpha-D-glucan → Maltohexaose  (periplasm)
   Genes: k141_34_32

12. N-acetylmuramate 6-phosphate hydrolase (ACM6PH), EC 4.2.1.126
   N-acetylmuramate 6-phosphate + H2O → N-Acetyl-D-glucosamine 6-phosphate + D-Lactate  (cytosol)

13. N-acetylmannosamine 6-phosphate epimerase (AMANAPEr), EC 5.1.3.9
   N-Acetyl-D-mannosamine 6-phosphate ⇌ N-Acetyl-D-glucosamine 6-phosphate  (cytosol)

14. Alcohol dehydrogenase (butanol) (ALCD4), EC 1.1.1.-
   Butanol + Nicotinamide adenine dinucleotide ⇌ Butanal + H+ + Nicotinamide adenine dinucleotide - reduced  (cytosol)
   Genes: k141_10_75

15. Aldehyde dehydrogenase (butanal, NAD) (ALDD4)
   Butanal + H2O + Nicotinamide adenine dinucleotide → Butyrate (n-C4:0) + 2 H+ + Nicotinamide adenine dinucleotide - reduced  (cytosol)

16. Acetyl-CoA:butyrate-CoA transferase (BUTCT), EC 2.8.3.8
   Acetyl-CoA + Butyrate (n-C4:0) → Acetate + Butanoyl-CoA  (cytosol)

17. Aldehyde dehydrogenase (phenylacetaldehyde, NAD) (ALDD19xr), EC 1.2.1.39, 1.2.1.5
   H2O + Nicotinamide adenine dinucleotide + Phenylacetaldehyde ⇌ 2 H+ + Nicotinamide adenine dinucleotide - reduced + Phenylacetic acid  (cytosol)

18. Allose kinase (ALLK), EC 2.7.1.55
   D-Allose + ATP → ADP + D-Allose 6-phosphate + H+  (cytosol)

19. Allose 6-phosphate isomerase (ALLPI), EC 5.3.1.6
   D-Allose 6-phosphate ⇌ Allulose 6-phosphate  (cytosol)
   Genes: k141_25_91

20. Allulose 6-phosphate epimerase (ALLULPE), EC 5.1.3.-
   Allulose 6-phosphate ⇌ D-Fructose 6-phosphate  (cytosol)
   Genes: k141_16_139

21. D-fructose 6-phosphate phosphatase (F6PP)
   D-Fructose 6-phosphate + H2O → D-Fructose + Phosphate  (cytosol)
   Genes: k141_14_9 or k141_33_3

22. Hexokinase (D-fructose:ATP) (HEX7), EC 2.7.1.1, 2.7.1.4
   ATP + D-Fructose → ADP + D-Fructose 6-phosphate + H+  (cytosol)
   Genes: k141_34_128

23. Mannitol-1-phosphate 5-dehydrogenase (M1PD), EC 1.1.1.17
   D-Mannitol 1-phosphate + Nicotinamide adenine dinucleotide ⇌ D-Fructose 6-phosphate + H+ + Nicotinamide adenine dinucleotide - reduced  (cytosol)

24. Mannose-6-phosphate isomerase (MAN6PI), EC 5.3.1.8
   D-Mannose 6-phosphate ⇌ D-Fructose 6-phosphate  (cytosol)
   Genes: k141_16_23

25. Sorbitol-6-phosphate dehydrogenase (SBTPD), EC 1.1.1.140
   Nicotinamide adenine dinucleotide + D-Sorbitol 6-phosphate ⇌ D-Fructose 6-phosphate + H+ + Nicotinamide adenine dinucleotide - reduced  (cytosol)

26. N-acetyl-D-mannosamine kinase (AMANK), EC 2.7.1.60
   N-Acetyl-D-mannosamine + ATP → N-Acetyl-D-mannosamine 6-phosphate + ADP + H+  (cytosol)
   Genes: k141_34_128

27. L-ascorbate 6-phosphate lactonase (ASCBPL), EC 3.1.1.-
   L-ascorbate-6-phosphate + H2O → 3-keto-L-gulonate-6-phosphate + H+  (cytosol)

28. 3-keto-L-gulonate 6-phosphate decarboxylase (KG6PDC), EC 4.1.1.85
   3-keto-L-gulonate-6-phosphate + H+ → CO2 + L-Xylulose 5-phosphate  (cytosol)

29. L-xylulose 5-phosphate 3-epimerase (X5PL3E), EC 5.-.-.-, 5.1.3.22
   L-Xylulose 5-phosphate → L-Ribulose 5-phosphate  (cytosol)

30. L-ribulose-phosphate 4-epimerase (RBP4E), EC 5.1.3.4
   L-Ribulose 5-phosphate ⇌ D-Xylulose 5-phosphate  (cytosol)
   Genes: k141_10_15

31. 6-phospho-beta-glucosidase (BGLA1)
   6-Phospho-beta-D-glucosyl-(1,4)-D-glucose + H2O → D-Glucose 6-phosphate + D-Glucose  (cytosol)

32. Phosphoglucomutase (PGMT), EC 5.4.2.2, 5.4.2.5, 5.4.2.8
   D-Glucose 1-phosphate ⇌ D-Glucose 6-phosphate  (cytosol)
   Genes: k141_13_254 or k141_14_9 or k141_23_1 or k141_33_3 or k141_37_44 or k141_39_420

33. Diacetylchitobiose-6-phosphate hydrolase (DC6PH)
   Diacetylchitobiose-6-phosphate + H2O → N-Acetyl-D-glucosamine 6-phosphate + N-Acetyl-D-glucosamine  (cytosol)

34. 2-dehydro-3-deoxygluconokinase (DDGLK), EC 2.7.1.178, 2.7.1.45
   2-Dehydro-3-deoxy-D-gluconate + ATP → 2-Dehydro-3-deoxy-D-gluconate 6-phosphate + ADP + H+  (cytosol)
   Genes: k141_16_143

35. 2,5-diketo-D-gluconate reductase (DKGLCNR1)
   2,5-diketo-D-gluconate + H+ + Nicotinamide adenine dinucleotide phosphate - reduced → 2-Dehydro-L-gulonate + Nicotinamide adenine dinucleotide phosphate  (cytosol)
   Genes: k141_16_144

36. 2-Dehydro-L-gulonate reductase to gluconate (NADH) (2DGULRGx)
   2-Dehydro-L-gulonate + H+ + Nicotinamide adenine dinucleotide - reduced → D-Gluconate + Nicotinamide adenine dinucleotide  (cytosol)
   Genes: k141_40_33

37. 2-Dehydro-L-gulonate reductase to gluconate (NADPH) (2DGULRGy)
   2-Dehydro-L-gulonate + H+ + Nicotinamide adenine dinucleotide phosphate - reduced → D-Gluconate + Nicotinamide adenine dinucleotide phosphate  (cytosol)
   Genes: k141_40_33

38. 2-dehydro-L-gulonate reductase (NADH) (2DGULRx)
   2-Dehydro-L-gulonate + H+ + Nicotinamide adenine dinucleotide - reduced → L-Idonate + Nicotinamide adenine dinucleotide  (cytosol)
   Genes: k141_33_5 or k141_40_33

39. 2-dehydro-L-gulonate reductase (NADPH) (2DGULRy)
   2-Dehydro-L-gulonate + H+ + Nicotinamide adenine dinucleotide phosphate - reduced → L-Idonate + Nicotinamide adenine dinucleotide phosphate  (cytosol)
   Genes: k141_33_5 or k141_40_33

40. 2,5-diketo-D-gluconate reductase (NADH) (DKGLCNR2x)
   2,5-diketo-D-gluconate + H+ + Nicotinamide adenine dinucleotide - reduced → 5-Dehydro-D-gluconate + Nicotinamide adenine dinucleotide  (cytosol)
   Genes: k141_33_5 or k141_40_33

41. 2,5-diketo-D-gluconate reductase (NADPH) (DKGLCNR2y), EC 1.1.1.215
   2,5-diketo-D-gluconate + H+ + Nicotinamide adenine dinucleotide phosphate - reduced → 5-Dehydro-D-gluconate + Nicotinamide adenine dinucleotide phosphate  (cytosol)
   Genes: k141_33_5 or k141_40_33

42. Deoxyribokinase (DRBK), EC 2.7.1.15
   ATP + Deoxyribose → 2-Deoxy-D-ribose 5-phosphate + ADP + H+  (cytosol)

43. Deoxyribose-phosphate aldolase (DRPA), EC 4.1.2.4
   2-Deoxy-D-ribose 5-phosphate → Acetaldehyde + Glyceraldehyde 3-phosphate  (cytosol)

44. Glyceraldehyde-3-phosphate phosphatase (GAPP)
   Glyceraldehyde 3-phosphate + H2O → D-Glyceraldehyde + Phosphate  (cytosol)
   Genes: k141_33_3

45. Alcohol dehydrogenase (glycerol) (ALCD19), EC 1.1.1.21, 1.1.1.72
   D-Glyceraldehyde + H+ + Nicotinamide adenine dinucleotide - reduced ⇌ Glycerol + Nicotinamide adenine dinucleotide  (cytosol)
   Genes: k141_10_75 or k141_16_138 or k141_16_141

46. Tagatose-bisphosphate aldolase (TGBPA), EC 4.1.2.40
   D-Tagatose 1,6-biphosphate ⇌ Dihydroxyacetone phosphate + Glyceraldehyde 3-phosphate  (cytosol)
   Genes: k141_16_142 or k141_34_13

47. Alkaline phosphatase (ALKP), EC 3.1.3.1, 3.1.3.2
   Dihydroxyacetone phosphate + H2O → Dihydroxyacetone + Phosphate  (cytosol)
   Genes: k141_33_3

48. Dihydroxyacetone phosphotransferase (DHAPT), EC 2.7.1.121
   Dihydroxyacetone + Phosphoenolpyruvate → Dihydroxyacetone phosphate + Pyruvate  (cytosol)
   Genes: k141_37_47

49. Glycerol-3-phosphate dehydrogenase (NADP) (G3PD2), EC 1.1.1.94
   Glycerol 3-phosphate + Nicotinamide adenine dinucleotide phosphate ⇌ Dihydroxyacetone phosphate + H+ + Nicotinamide adenine dinucleotide phosphate - reduced  (cytosol)
   Genes: k141_39_402

50. D-fructose 1-phosphate phosphatase (F1PP)
   D-Fructose 1-phosphate + H2O → D-Fructose + Phosphate  (cytosol)
   Genes: k141_14_9 or k141_33_3

51. Beta-fructofuranosidase (FFSD), EC 3.2.1.26
   H2O + Sucrose 6-phosphate → D-Fructose + D-Glucose 6-phosphate  (cytosol)

52. Fructose-1-phosphate kinase (FRUK), EC 2.7.1.56
   ATP + D-Fructose 1-phosphate → ADP + D-Fructose 1,6-bisphosphate + H+  (cytosol)
   Genes: k141_37_50

53. A-galactosidase (melibiose) (GALS3), EC 3.2.1.22
   H2O + Melibiose → D-Galactose + D-Glucose  (cytosol)
   Genes: k141_34_101 or k141_37_22

54. Galactokinase (GALKr), EC 2.7.1.6
   ATP + D-Galactose ⇌ ADP + Alpha-D-Galactose 1-phosphate + H+  (cytosol)
   Genes: k141_13_7

55. Galactitol-1-phosphate dehydrogenase (GLTPD), EC 1.1.1.251
   Galactitol 1-phosphate + Nicotinamide adenine dinucleotide ⇌ H+ + Nicotinamide adenine dinucleotide - reduced + D-Tagatose 6-phosphate  (cytosol)
   Genes: k141_16_138

56. Phosphofructokinase (PFK_2), EC 2.7.1.11, 2.7.1.144, 2.7.1.56
   ATP + D-Tagatose 6-phosphate → ADP + H+ + D-Tagatose 1,6-biphosphate  (cytosol)
   Genes: k141_16_34 or k141_37_50 or k141_39_424

57. Hydroxypyruvate isomerase (HPYRI), EC 5.3.1.22
   Hydroxypyruvate ⇌ 2-Hydroxy-3-oxopropanoate  (cytosol)

58. Tartronate semialdehyde reductase (TRSARr), EC 1.1.1.60
   2-Hydroxy-3-oxopropanoate + H+ + Nicotinamide adenine dinucleotide - reduced ⇌ (R)-Glycerate + Nicotinamide adenine dinucleotide  (cytosol)

59. Hydroxypyruvate reductase (NADH) (HPYRRx), EC 1.1.1.26, 1.1.1.29, 1.1.1.81
   H+ + Hydroxypyruvate + Nicotinamide adenine dinucleotide - reduced → (R)-Glycerate + Nicotinamide adenine dinucleotide  (cytosol)
   Genes: k141_10_25 or k141_33_5 or k141_40_33

60. Hydroxypyruvate reductase (NADPH) (HPYRRy), EC 1.1.1.79, 1.1.1.81
   H+ + Hydroxypyruvate + Nicotinamide adenine dinucleotide phosphate - reduced → (R)-Glycerate + Nicotinamide adenine dinucleotide phosphate  (cytosol)
   Genes: k141_33_5 or k141_40_33

61. Ketoinositol reductase (INOSR)
   2-Inosose + H+ + Nicotinamide adenine dinucleotide phosphate - reduced → Myo-Inositol + Nicotinamide adenine dinucleotide phosphate  (cytosol)
   Genes: k141_39_67

62. B-galactosidase (LACZpp), EC 3.2.1.108, 3.2.1.23
   H2O + Lactose → D-Galactose + D-Glucose  (periplasm)

63. Lacaldehyde reductase (S-propane-1,2-diol forming) (LCARS), EC 1.1.1.77
   H+ + L-Lactaldehyde + Nicotinamide adenine dinucleotide - reduced ⇌ (S)-Propane-1,2-diol + Nicotinamide adenine dinucleotide  (cytosol)
   Genes: k141_39_60

64. Malate decarboxylating oxidoreductase (decarboxylating) (MALDDH), EC 1.1.1.83
   D-Malate + Nicotinamide adenine dinucleotide → CO2 + Nicotinamide adenine dinucleotide - reduced + Pyruvate  (cytosol)
   Genes: k141_39_250

65. 2-O-alpha-mannosyl-6-phosphate-D-glycerate hydrolase (MANPGH), EC 3.2.1.170
   H2O + 2(alpha-D-Mannosyl-6-phosphate)-D-glycerate → (R)-Glycerate + D-Mannose 6-phosphate  (cytosol)

66. Mannose 6-phosphate phosphatase (MN6PP)
   H2O + D-Mannose 6-phosphate → D-Mannose + Phosphate  (cytosol)
   Genes: k141_33_3

67. Hexokinase (D-mannose:ATP) (HEX4), EC 2.7.1.1, 2.7.1.7
   ATP + D-Mannose → ADP + H+ + D-Mannose 6-phosphate  (cytosol)
   Genes: k141_34_128

68. Phosphomannomutase (PMANM), EC 5.4.2.8
   D-Mannose 1-phosphate ⇌ D-Mannose 6-phosphate  (cytosol)
   Genes: k141_13_254 or k141_16_23 or k141_37_24 or k141_39_420

69. Methylmalonyl-CoA decarboxylase (MMCD), EC 4.1.1.41, 4.1.1.9
   H+ + (S)-Methylmalonyl-CoA → CO2 + Propanoyl-CoA  (cytosol)
   Genes: k141_39_13

70. 2-methylcitrate synthase (MCITS), EC 2.3.3.5
   H2O + Oxaloacetate + Propanoyl-CoA → 2-Methylcitrate + Coenzyme A + H+  (cytosol)
   Genes: k141_40_101

71. 2-methylcitrate dehydratase (MCITD), EC 4.2.1.79
   2-Methylcitrate → Cis-2-Methylaconitate + H2O  (cytosol)

72. 2-methylisocitrate dehydratase (MICITDr), EC 4.2.1.99
   Cis-2-Methylaconitate + H2O ⇌ Methylisocitrate  (cytosol)
   Genes: k141_39_284

73. Phosphate acetyltransferase (PTA2), EC 2.3.1.222, 2.3.1.8
   Phosphate + Propanoyl-CoA → Coenzyme A + Propanoyl phosphate  (cytosol)
   Genes: k141_17_54 or k141_26_23

74. Propionate kinase (PPAKr), EC 2.7.2.15
   ADP + Propanoyl phosphate ⇌ ATP + Propionate (n-C3:0)  (cytosol)
   Genes: k141_10_72

75. Acetate-CoA ligase (ADP-forming) (ACCOAL), EC 6.2.1.13
   ATP + Coenzyme A + Propionate (n-C3:0) → ADP + Phosphate + Propanoyl-CoA  (cytosol)
   Genes: k141_34_82

76. 2-Oxobutanoate formate lyase (OBTFL), EC 2.3.1.54
   2-Oxobutanoate + Coenzyme A → Formate + Propanoyl-CoA  (cytosol)
   Genes: k141_16_4 or k141_16_5 or (k141_16_4 and k141_16_5)

77. Phosphoglycolate phosphatase (PGLYCP), EC 3.1.3.18
   2-Phosphoglycolate + H2O → Glycolate + Phosphate  (cytosol)
   Genes: k141_21_8 or k141_33_3 or k141_35_27 or k141_37_44 or k141_40_45

78. Glycolate oxidase (GLYCTO4)
   2-Demethylmenaquinone 8 + Glycolate → 2-Demethylmenaquinol 8 + Glyoxylate  (cytosol)

79. Phosphopentomutase (PPM), EC 5.4.2.2, 5.4.2.7
   Alpha-D-Ribose 1-phosphate ⇌ Alpha-D-Ribose 5-phosphate  (cytosol)
   Genes: k141_13_254 or k141_39_420

80. Ribose 5-phosphate phosphatase (R5PP)
   H2O + Alpha-D-Ribose 5-phosphate → Phosphate + D-Ribose  (cytosol)
   Genes: k141_14_9 or k141_33_3

81. Ribokinase (RBK), EC 2.7.1.15
   ATP + D-Ribose → ADP + H+ + Alpha-D-Ribose 5-phosphate  (cytosol)
   Genes: k141_5_5

82. Ribulose-5-Phosphate Phosphatase (RU5PP)
   H2O + D-Ribulose 5-phosphate → Phosphate + D-Ribulose  (cytosol)
   Genes: k141_14_9

83. Sucrose hydrolyzing enzyme (SUCR), EC 2.4.1.10, 2.4.1.4, 2.4.1.9, 3.2.1.10, 3.2.1.20, 3.2.1.26, 3.2.1.48
   H2O + Sucrose → D-Fructose + D-Glucose  (cytosol)
   Genes: k141_16_132

84. L(+)-tartrate dehydratase (TARTD), EC 4.2.1.32
   L-tartrate → H2O + Oxaloacetate  (cytosol)
   Genes: k141_34_65 or k141_34_66 or (k141_34_65 and k141_34_66)

85. Taurine dioxygenase (TAUDO), EC 1.14.11.17
   2-Oxoglutarate + O2 + Taurine → Aminoacetaldehyde + CO2 + H+ + Sulfite + Succinate  (cytosol)

86. Trehalose-6-phosphate hydrolase (TRE6PH), EC 3.2.1.122, 3.2.1.93
   H2O + Alpha,alpha'-Trehalose 6-phosphate → D-Glucose 6-phosphate + D-Glucose  (cytosol)
   Genes: k141_16_132 or k141_33_32 or k141_39_63

87. UDPglucose 4-epimerase (UDPG4E), EC 5.1.3.2
   UDPglucose ⇌ UDPgalactose  (cytosol)
   Genes: k141_13_6 or k141_23_97 or k141_33_12 or k141_39_417

88. Amylomaltase (maltotriose) (AMALT1), EC 2.4.1.25
   Maltose + Maltotriose → D-Glucose + Maltotetraose  (cytosol)
   Genes: k141_34_149

89. Amylomaltase (maltotetraose) (AMALT2), EC 2.4.1.25
   Maltose + Maltotetraose → D-Glucose + Maltopentaose  (cytosol)
   Genes: k141_34_149

90. Amylomaltase (maltopentaose) (AMALT3), EC 2.4.1.25
   Maltose + Maltopentaose → D-Glucose + Maltohexaose  (cytosol)
   Genes: k141_34_149

91. Amylomaltase (maltohexaose) (AMALT4), EC 2.4.1.25
   Maltose + Maltohexaose → D-Glucose + Maltoheptaose  (cytosol)
   Genes: k141_34_149

92. Maltodextrin glucosidase (maltoheptaose) (MLTG5), EC 3.2.1.20
   H2O + Maltoheptaose → D-Glucose + Maltohexaose  (cytosol)
   Genes: k141_16_132 or k141_34_101 or k141_37_22

93. Maltodextrin glucosidase (maltohexaose) (MLTG4), EC 3.2.1.20
   H2O + Maltohexaose → D-Glucose + Maltopentaose  (cytosol)
   Genes: k141_16_132 or k141_34_101 or k141_37_22

94. Maltodextrin glucosidase (maltopentaose) (MLTG3), EC 3.2.1.20, 3.2.1.74
   H2O + Maltopentaose → D-Glucose + Maltotetraose  (cytosol)
   Genes: k141_16_132 or k141_34_101 or k141_37_22

95. Maltodextrin glucosidase (maltotetraose) (MLTG2)
   H2O + Maltotetraose → D-Glucose + Maltotriose  (cytosol)
   Genes: k141_13_261 or k141_16_132 or k141_34_101 or k141_37_22

96. Maltodextrin glucosidase (maltotriose) (MLTG1), EC 3.2.1.20
   H2O + Maltotriose → D-Glucose + Maltose  (cytosol)
   Genes: k141_13_261 or k141_16_132 or k141_34_101 or k141_37_22

97. Maltose trehalose isomerase (MTI), EC 5.4.99.16
   Trehalose ⇌ Maltose  (cytosol)
   Genes: k141_16_132

98. Maltodextrin phosphorylase (maltopentaose) (MLTP1), EC 2.4.1.1
   Maltopentaose + Phosphate ⇌ D-Glucose 1-phosphate + Maltotetraose  (cytosol)
   Genes: k141_34_150

99. Maltodextrin phosphorylase (maltohexaose) (MLTP2), EC 2.4.1.1
   Maltohexaose + Phosphate ⇌ D-Glucose 1-phosphate + Maltopentaose  (cytosol)
   Genes: k141_34_150

100. Maltodextrin phosphorylase (maltoheptaose) (MLTP3), EC 2.4.1.1
   Maltoheptaose + Phosphate ⇌ D-Glucose 1-phosphate + Maltohexaose  (cytosol)
   Genes: k141_34_150

101. Maltooligosyltrehalose synthase (maltohexaose) (MOTS3)
   Maltohexaose → Maltotetraosyltrehalose  (cytosol)
   Genes: k141_34_101

102. Maltooligosyltrehalose trehalohydrolase (maltotetraosyltrehalose) (MOTH3)
   H2O + Maltotetraosyltrehalose → Maltotetraose + Trehalose  (cytosol)
   Genes: k141_13_262

103. Maltooligosyltrehalose synthase (maltotetraose) (MOTS1)
   Maltotetraose → Maltosyltrehalose  (cytosol)
   Genes: k141_34_101

104. Maltooligosyltrehalose trehalohydrolase (maltosyltrehalose) (MOTH1)
   H2O + Maltosyltrehalose → Maltose + Trehalose  (cytosol)
   Genes: k141_13_262

105. Maltooligosyltrehalose synthase (maltopentaose) (MOTS2)
   Maltopentaose → Maltotriosyltrehalose  (cytosol)
   Genes: k141_34_101

106. Maltooligosyltrehalose trehalohydrolase (maltotriosyltrehalose) (MOTH2)
   H2O + Maltotriosyltrehalose → Maltotriose + Trehalose  (cytosol)
   Genes: k141_13_262

107. Maltooligosyltrehalose synthase (maltoheptaose) (MOTS4)
   Maltoheptaose → Maltopentaosyltrehalose  (cytosol)
   Genes: k141_34_101

108. Maltooligosyltrehalose trehalohydrolase (maltopentaosyltrehalose) (MOTH4)
   H2O + Maltopentaosyltrehalose → Maltopentaose + Trehalose  (cytosol)
   Genes: k141_13_262